One subsystem of AGORA 1.03 Eikenella corrodens ATCC 23834, a genome-scale metabolic model of Eikenella corrodens ATCC 23834: 6 reactions and 7 genes.

1. arabinose-5-phosphate isomerase, EC 5.3.1.13
   D-ribulose 5-phosphate(2-) <=> D-Arabinose 5-phosphate  (cytosol)
   Genes: g.2194.peg.2000

2. L-arabinose isomerase, EC 5.3.1.4, 5.3.1.5
   L-arabinose <=> L-Ribulose  (cytosol)
   Genes: g.2194.peg.573 or g.2194.peg.357

3. 2-dehydro-3-deoxygluconokinase, EC 2.7.1.178, 2.7.1.45
   2-Dehydro-3-deoxy-D-gluconate + ATP => 2-Dehydro-3-deoxy-D-gluconate 6-phosphate + ADP + proton  (cytosol)
   Genes: g.2194.peg.2256

4. D ribose aldose ketose isomerase
   D-ribose <=> D-ribulose  (cytosol)
   Genes: g.2194.peg.15

5. L-ribulose-5-phosphate 3-epimerase
   L-Ribulose 5-phosphate <=> L-Xylulose 5-phosphate  (cytosol)
   Genes: 546274.4.peg.717

6. xylose isomerase, EC 5.3.1.5
   aldehydo-D-xylose <=> D-xylulose  (cytosol)
   Genes: g.2194.peg.1685

Genes: g.2194.peg.2000, g.2194.peg.573, g.2194.peg.357, g.2194.peg.2256, g.2194.peg.15, 546274.4.peg.717, g.2194.peg.1685

Subsystem: Pentose and glucuronate interconversions